946 (emmaatlls/git_repository_emma): Pyrimidine metabolism
Organism: an organism or community that the file does not name
3 reactions and 3 genes.
The model file names no subsystems; reactions are grouped by the subsystem or pathway that their identifiers have in BiGG, VMH, KEGG or MetaCyc, so a group may be only a fragment of its pathway.

1. DCMP deaminase, EC 3.5.4.12
   DCMP + H2O + H+ -> DUMP + Ammonium  (cytosol)
   Genes: DJGOON_06357

2. DCTP deaminase, EC 3.5.4.13
   CTP + H2O + H+ -> Ammonium + UTP  (cytosol)
   Genes: DJGOON_05671

3. Dihydropyrimidinase, EC 3.5.2.2
   5,6-dihydrouracil + H2O -> N-Carbamoyl-beta-alanine + H+  (cytosol)
   Genes: DJGOON_06082